AGORA2 Klebsiella pneumoniae subsp pneumoniae WGLW5: Propanoate metabolism
Organism: Klebsiella pneumoniae subsp pneumoniae WGLW5
14 reactions and 46 genes.
Reactions are grouped by the subsystem they have in other AGORA2 strains.

1. S Propane 1 2 diol dehydratase (12PPDSDH), EC 4.2.1.28
   (S)-propane-1,2-diol -> H2O + Propanal  (cytoplasm)
   Genes: HMPREF1308_RS10200 or WP_002917676.1 or WP_002915744.1 or HMPREF1308_RS08650 or WP_002915750.1 or HMPREF1308_RS08660 or HMPREF1308_RS10190 or WP_004185474.1 or HMPREF1308_RS08655 or HMPREF1308_RS10195

2. 1,3-propanediol dehydrogenase (13PPDH), EC 1.1.1.202
   3-Hydroxypropanal + H+ + NADH -> Propane-1,3-diol + NAD+  (cytoplasm)

3. 2-Hydroxybutyrate:NAD+ Oxidoreductase (2HBO), EC 1.1.1.27
   2-Hydroxybutyrate + NAD+ <-> 2-Oxobutanoate + H+ + NADH  (cytoplasm)
   Genes: WP_004183986.1 or HMPREF1308_RS18350 or HMPREF1308_RS06500 or HMPREF1308_RS15575

4. 2-Oxobutanoate formate lyase (OBTFL), EC 2.3.1.54
   2-Oxobutanoate + CoA -> Formate + Propanoyl-CoA  (cytoplasm)
   Genes: HMPREF1308_RS11610 or HMPREF1308_RS26675 or HMPREF1308_RS21090 or HMPREF1308_RS21880 or HMPREF1308_RS14885 or HMPREF1308_RS21515

5. 2-Methylcitrate Synthase (MCITS), EC 2.3.3.5
   H2O + Oxaloacetate + Propanoyl-CoA -> 2-methylcitrate(3-) + CoA + H+  (cytoplasm)
   Genes: HMPREF1308_RS04865

6. Propanoyl-CoA:FAD 2,3-oxidoreductase (PPCOAOc)
   FAD + Propanoyl-CoA <-> FADH2 + acryloyl-CoA(4-)  (cytoplasm)
   Genes: HMPREF1308_RS24230 or WP_004183174.1 or HMPREF1308_RS24240

7. Phosphate acetyltransferase (PTA2), EC 2.3.1.8
   phosphate + Propanoyl-CoA -> CoA + Propanoyl phosphate  (cytoplasm)
   Genes: WP_002913196.1 or WP_004185055.1 or HMPREF1308_RS12685

8. Propionate kinase (PPAKr), EC 2.7.2.1
   ADP + Propanoyl phosphate <-> ATP + Propionate  (cytoplasm)
   Genes: WP_002913195.1 or HMPREF1308_RS12690 or HMPREF1308_RS14880 or WP_004185484.1 or WP_004175486.1 or HMPREF1308_RS14880 or HMPREF1308_RS10115 or WP_004185484.1 or WP_004175486.1 or HMPREF1308_RS14880

9. Acetate Coenzyme A Ligase (ADP-Forming) (ACCOAL), EC 6.2.1.13
   ATP + CoA + Propionate -> ADP + phosphate + Propanoyl-CoA  (cytoplasm)
   Genes: (WP_002885145.1 or HMPREF1308_RS04455) and unknown gene

10. S 2 Methyl 3 oxopropanoyl CoA pyruvate carboxyltransferase (PYRCT)
   (S)-methylmalonyl-CoA(5-) + Pyruvate <-> Oxaloacetate + Propanoyl-CoA  (cytoplasm)
   Genes: HMPREF1308_RS03590 or WP_002886928.1

11. Malonyl CoA pyruvate carboxytransferase (MALCOAPYRCT)
   Malonyl-CoA + Pyruvate <-> Acetyl-CoA + Oxaloacetate  (cytoplasm)
   Genes: HMPREF1308_RS03590 or WP_002886928.1

12. 3-Hydroxypropionate Dehydrogenase (3HPPD), EC 1.1.1.59
   3-hydroxypropionate + NAD+ <-> H+ + 3-oxopropanoate + NADH  (cytoplasm)
   Genes: HMPREF1308_RS18605

13. 3-Oxopropanoate:NADP+ oxidoreductase (decarboxylating, CoA-acetylating) (MMSAD5)
   CoA + 3-oxopropanoate + NADP+ <-> H+ + Malonyl-CoA + NADPH  (cytoplasm)
   Genes: HMPREF1308_RS17720 or HMPREF1308_RS07230 or WP_002920570.1 or WP_004184128.1 or WP_004185001.1

14. Acetoacetyl Coenzyme A:Acetate Coa-Transferase (AACOAT), EC 6.2.1.16
   Acetoacetate + ATP + CoA -> Acetoacetyl-CoA + AMP + Diphosphate  (cytoplasm)
   Genes: (HMPREF1308_RS14735 or WP_002910904.1 or WP_004183652.1) and unknown gene